One subsystem of AGORA2 Enterococcus faecalis ERV68, a genome-scale metabolic model of Enterococcus faecalis ERV68, version 2.01: 13 reactions and 16 genes.

- D-Erythrose 4-phosphate + H2O + Phosphoenolpyruvate -> 2-Dehydro-3-deoxy-D-arabino-heptonate 7-phosphate + phosphate in the cytosol. 3-deoxy-D-arabino-heptulosonate 7-phosphate synthetase (EC 4.1.2.15), encoded by HMPREF1338_RS10680 and unknown genes.
- 2-Dehydro-3-deoxy-D-arabino-heptonate 7-phosphate -> 3-Dehydroquinate + phosphate in the cytosol. 3-dehydroquinate synthase (EC 4.2.3.4), encoded by HMPREF1338_RS10675 or WP_002382321.1.
- 3-Dehydroquinate -> 3-Dehydroshikimate + H2O in the cytosol. 3-dehydroquinate dehydratase, irreversible (EC 4.2.1.10), encoded by HMPREF1338_RS09880.
- 3-Dehydroshikimate + H+ + NADPH <-> NADP+ + Shikimate in the cytosol. shikimate dehydrogenase (EC 1.1.1.25), encoded by HMPREF1338_RS10685 or WP_002369402.1.
- ATP + Shikimate -> ADP + H+ + Shikimate 5-phosphate in the cytosol. shikimate kinase (EC 2.7.1.71), encoded by 1134795.3.1344_1.peg.
- Phosphoenolpyruvate + Shikimate 5-phosphate <-> 5-O-(1-Carboxyvinyl)-3-phosphoshikimate + phosphate in the cytosol. 3-phosphoshikimate 1-carboxyvinyltransferase (EC 2.5.1.19), encoded by 1134795.3.1345.peg.
- 5-O-(1-Carboxyvinyl)-3-phosphoshikimate -> chorismate + phosphate in the cytosol. chorismate synthase (EC 4.2.3.5), encoded by 1134795.3.1347.peg.
- chorismate -> Prephenate in the cytosol. chorismate mutase (EC 5.4.99.5), encoded by 1134795.3.2752_10.peg or 1134795.3.3059_10.peg.
- L-Arogenate + Oxaloacetate <-> L-aspartate + Prephenate in the cytosol. L-arogenate:2-oxoglutarate aminotransferase (EC 2.6.1.57), encoded by 1134795.3.1534_21.peg or 1134795.3.2043_21.peg or 1134795.3.405_16_21.peg or 1134795.3.405_16_21.peg.
- H+ + Prephenate -> CO2 + H2O + keto-phenylpyruvate in the cytosol. prephenate dehydratase (EC 4.2.1.51), encoded by 1134795.3.1343_13.peg.
- 2-Oxoglutarate + L-phenylalanine <-> L-glutamate + keto-phenylpyruvate in the cytosol. Phenylalanine Transaminase (EC 2.6.1.1, 2.6.1.42, 2.6.1.5, 2.6.1.57, 2.6.1.58, 2.6.1.9), encoded by 1134795.3.1534_21.peg or 1134795.3.2043_21.peg or 1134795.3.405_16_21.peg or 1134795.3.405_16_21.peg.
- H+ + keto-phenylpyruvate -> CO2 + phenylacetaldehyde in the cytosol. Phenylpyruvate decarboxylase, encoded by WP_002355939.1.
- trans-4-coumarate + H+ <-> 4-Vinylphenol + CO2 in the cytosol. phenylacrylic acid decarboxylase, encoded by WP_002355939.1.

Genes: 1134795.3.2752_10.peg, 1134795.3.3059_10.peg, 1134795.3.1347.peg, HMPREF1338_RS10680, HMPREF1338_RS10675, WP_002382321.1, HMPREF1338_RS09880, 1134795.3.1534_21.peg, 1134795.3.2043_21.peg, 1134795.3.405_16_21.peg, WP_002355939.1, 1134795.3.1343_13.peg, 1134795.3.1345.peg, HMPREF1338_RS10685, WP_002369402.1, 1134795.3.1344_1.peg

Subsystem: Phenylalanine metabolism